De Novo Triacylglycerol Biosynthesis TG(20:4(8Z,11Z,14Z,17Z)/22:6(4Z,7Z,10Z,13Z,16Z,19Z)/24:0) (SMP0068179, PW069189)

Organism: Mus musculus
Category: Metabolite Pathway / Metabolic

Reactions and transport
1. NADH + Dihydroxyacetone phosphate + Hydrogen Ion => NAD + Glycerol 3-phosphate; enzyme: Glycerol-3-phosphate dehydrogenase [NAD(+)], cytoplasmic (Gpd1)
2. Eicosatetraenoyl-CoA + Glycerol 3-phosphate => Coenzyme A + LPA(20:4(8Z,11Z,14Z,17Z)/0:0); enzyme: Glycerol-3-phosphate acyltransferase 1, mitochondrial (Gpam)
3. Transport: LPA(20:4(8Z,11Z,14Z,17Z)/0:0) [Mitochondrial Outer Membrane] => LPA(20:4(8Z,11Z,14Z,17Z)/0:0) [Endoplasmic Reticulum Membrane]
4. Docosahexaenoyl-CoA + LPA(20:4(8Z,11Z,14Z,17Z)/0:0) => Coenzyme A + PA(20:4(8Z,11Z,14Z,17Z)/22:6(4Z,7Z,10Z,13Z,16Z,19Z)); enzyme: 1-acyl-sn-glycerol-3-phosphate acyltransferase beta (Agpat2)
5. Water + PA(20:4(8Z,11Z,14Z,17Z)/22:6(4Z,7Z,10Z,13Z,16Z,19Z)) => DG(20:4(8Z,11Z,14Z,17Z)/22:6(4Z,7Z,10Z,13Z,16Z,19Z)/0:0) + Phosphate; enzyme: Phosphatidate phosphatase LPIN1 (Lpin1)
6. Tetracosanoyl-CoA + DG(20:4(8Z,11Z,14Z,17Z)/22:6(4Z,7Z,10Z,13Z,16Z,19Z)/0:0) => Coenzyme A + TG(20:4(8Z,11Z,14Z,17Z)/22:6(4Z,7Z,10Z,13Z,16Z,19Z)/24:0); enzyme: Diacylglycerol O-acyltransferase 1 (Dgat1)

Linked pathways
Glycolysis via Dihydroxyacetone phosphate

Proteins
Diacylglycerol O-acyltransferase 1 (Dgat1, Q9Z2A7); Glycerol-3-phosphate acyltransferase 1, mitochondrial (Gpam, Q61586); Phosphatidate phosphatase LPIN1 (Lpin1, Q91ZP3); 1-acyl-sn-glycerol-3-phosphate acyltransferase beta (Agpat2, Q8K3K7); Glycerol-3-phosphate dehydrogenase [NAD(+)], cytoplasmic (Gpd1, P13707)

Metabolites
Coenzyme A; DG(20:4(8Z,11Z,14Z,17Z)/22:6(4Z,7Z,10Z,13Z,16Z,19Z)/0:0); Dihydroxyacetone phosphate; Docosahexaenoyl-CoA; Eicosatetraenoyl-CoA; Glycerol 3-phosphate; Hydrogen Ion; LPA(20:4(8Z,11Z,14Z,17Z)/0:0); NAD; NADH; PA(20:4(8Z,11Z,14Z,17Z)/22:6(4Z,7Z,10Z,13Z,16Z,19Z)); Phosphate; TG(20:4(8Z,11Z,14Z,17Z)/22:6(4Z,7Z,10Z,13Z,16Z,19Z)/24:0); Tetracosanoyl-CoA; Water

Summary
A triglyceride (TG, triacylglycerol, TAG, or triacylglyceride) is an ester derived from glycerol and three fatty acids. Triglycerides are the main constituents of body fat in humans and other animals, as well as vegetable fat. They are also present in the blood to enable the bidirectional transference of adipose fat and blood glucose from the liver, and are a major component of human skin oils (Wikipedia). De novo biosynthesis of triglycerides is also known as the phosphatidic acid pathway, and it is mainly associated with the liver and adipose tissue. All membrane-localized enzymes are coloured dark green in the image. First, dihydroxyacetone phosphate (or glycerone phosphate) from glycolysis is used by the cytosolic enzyme glycerol-3-phosphate dehydrogenase [NAD(+)] to synthesize sn-glycerol 3-phosphate. Second, the mitochondrial outer membrane enzyme glycerol-3-phosphate acyltransferase esterifies an acyl-group to the sn-1 position of sn-glycerol 3-phosphate to form 1-acyl-sn-glycerol 3-phosphate (lysophosphatidic acid or LPA). The next three steps are localized to the endoplasmic reticulum membrane. The enzyme 1-acyl-sn-glycerol-3-phosphate acyltransferase converts LPA into phosphatidic acid (1,2-diacyl-sn-glycerol 3-phosphate) by esterifying an acyl-group to the sn-2 position of the glycerol backbone. Next, magnesium-dependent phosphatidate phosphatase catalyzes the conversion of phosphatidic acid into diacylglycerol. Last, the enzyme diacylglycerol O-acyltransferase synthesizes triacylglycerol from diacylglycerol and a fatty acyl-CoA.

References
PMID 8944226, PMID 3027100, PMID 3755721, PMID 3015943, PMID 11792863, PMID 11138012, PMID 16141072